Transport, Nuclear in an organism or community that the file does not name
Subsystem of Recon2.2_FBC_gene_names_fixed (PhysiCelldFBA/dfba_sbml_models), a genome-scale metabolic model of an organism or community that the file does not name. It holds 64 reactions.
The model file names no subsystems; reactions are grouped by the subsystem or pathway that their identifiers have in BiGG, VMH, KEGG or MetaCyc, so a group may be only a fragment of its pathway.

- 3',5'-cyclic GMP(1-) [cytoplasm] ⇌ 3',5'-cyclic GMP(1-) [nucleus]. 35cGMP nuclear transport, no gene assigned.
- acetyl-CoA(4-) [cytoplasm] ⇌ acetyl-CoA(4-) [nucleus]. acetyl-CoA transport, nuclear, no gene assigned.
- acetylcholine [nucleus] ⇌ acetylcholine [cytoplasm]. Acetylcholin transport, nuclear trhough pores, no gene assigned.
- N-acetylneuraminate [cytoplasm] → N-acetylneuraminate [nucleus]. N-acetylneuraminate nuclear import, no gene assigned.
- S-adenosyl-L-homocysteine [cytoplasm] ⇌ S-adenosyl-L-homocysteine [nucleus]. S-adenosyl-L-homocysteine nuclear transport, no gene assigned.
- S-adenosyl-L-methionine [cytoplasm] ⇌ S-adenosyl-L-methionine [nucleus]. S-adenosyl-L-methionine nuclear transport, no gene assigned.
- ATP(4-) [cytoplasm] ⇌ ATP(4-) [nucleus]. ATP diffusion in nucleus, no gene assigned.
- biocytin [cytoplasm] ⇌ biocytin [nucleus]. biocytin transport, nuclear, no gene assigned.
- biotinate [cytoplasm] ⇌ biotinate [nucleus]. Biotin transport, nuclear, no gene assigned.
- choline [cytoplasm] ⇌ choline [nucleus]. Choline transport, nuclear through pores, no gene assigned.
- CMP-N-acetyl-beta-neuraminate(2-) [nucleus] → CMP-N-acetyl-beta-neuraminate(2-) [cytoplasm]. CMP-Sia nuclear export, no gene assigned.
- carbon dioxide [nucleus] ⇌ carbon dioxide [cytoplasm]. CO2 nuclear transport via diffusion, no gene assigned.
- coenzyme A(4-) [cytoplasm] ⇌ coenzyme A(4-) [nucleus]. coenzyme A transport, nuclear, no gene assigned.
- CTP(4-) [cytoplasm] ⇌ CTP(4-) [nucleus]. CTP diffusion in nucleus, no gene assigned.
- cytidine [cytoplasm] ⇌ cytidine [nucleus]. cytidine  transport in nucleus, no gene assigned.
- dATP(4-) [cytoplasm] ⇌ dATP(4-) [nucleus]. dATP diffusion in nucleus, no gene assigned.
- dCTP [cytoplasm] ⇌ dCTP [nucleus]. dCTP diffusion in nucleus, no gene assigned.
- dGTP [cytoplasm] ⇌ dGTP [nucleus]. dGTP diffusion in nucleus, no gene assigned.
- 2'-deoxyinosine-5'-diphosphate [cytoplasm] ⇌ 2'-deoxyinosine-5'-diphosphate [nucleus]. dIDP nuclear transport, no gene assigned.
- dITP(4-) [cytoplasm] ⇌ dITP(4-) [nucleus]. dITP nuclear transport, no gene assigned.
- deamido-NAD(+) [cytoplasm] ⇌ deamido-NAD(+) [nucleus]. dNAD transport, nuclear trhough pore, no gene assigned.
- dTDP(3-) [cytoplasm] ⇌ dTDP(3-) [nucleus]. dTDP nuclear transport, no gene assigned.
- dTTP(4-) [cytoplasm] ⇌ dTTP(4-) [nucleus]. dTTP diffusion in nucleus, no gene assigned.
- dUDP(3-) [cytoplasm] ⇌ dUDP(3-) [nucleus]. dUDP nuclear transport, no gene assigned.
- dUMP(2-) [cytoplasm] ⇌ dUMP(2-) [nucleus]. dUMP nuclear transport, no gene assigned.
- 2'-deoxyuridine [cytoplasm] ⇌ 2'-deoxyuridine [nucleus]. deoxyuridine  transport in nucleus, no gene assigned.
- formate [cytoplasm] ⇌ formate [nucleus]. Formate transport, nuclear, no gene assigned.
- GMP(2-) [cytoplasm] ⇌ GMP(2-) [nucleus]. GMP nuclear transport, no gene assigned.
- GTP(4-) [cytoplasm] ⇌ GTP(4-) [nucleus]. GTP diffusion in nucleus, no gene assigned.
- hydrogen peroxide [cytoplasm] ⇌ hydrogen peroxide [nucleus]. hydrogen peroxide nuclear transport, no gene assigned.
- water [nucleus] ⇌ water [cytoplasm]. H2O transport, nuclear, no gene assigned.
- all-trans-4-hydroxyretinoic acid [cytoplasm] ⇌ all-trans-4-hydroxyretinoic acid [nucleus]. 4-hydroxyretinoic acid transport, Nuclear, no gene assigned.
- IDP(3-) [cytoplasm] ⇌ IDP(3-) [nucleus]. IDP nuclear transport, no gene assigned.
- ITP(3-) [cytoplasm] ⇌ ITP(3-) [nucleus]. ITP nuclear transport, no gene assigned.
- L-lysinium(1+) [cytoplasm] ⇌ L-lysinium(1+) [nucleus]. L-lysine transport, nuclear, no gene assigned.
- myo-inositol 1,3,4,5,6-pentakisphosphate(10-) [cytoplasm] ⇌ myo-inositol 1,3,4,5,6-pentakisphosphate(10-) [nucleus]. inositol 1,3,4,5,6-pentakisphosphate nuclear transport (diffusion), no gene assigned.
- myo-inositol 1,3,4,6-tetrakisphosphate(8-) [cytoplasm] ⇌ myo-inositol 1,3,4,6-tetrakisphosphate(8-) [nucleus]. 1D-myo-Inositol 1,3,4,6-tetrakisphosphate nuclear transport (diffusion), no gene assigned.
- 1D-myo-inositol 1,4-bisphosphate(4-) [cytoplasm] ⇌ 1D-myo-inositol 1,4-bisphosphate(4-) [nucleus]. inositol 1,4-bisphosphate nuclear transport (diffusion), no gene assigned.
- 1D-myo-inositol 1-phosphate(2-) [cytoplasm] ⇌ 1D-myo-inositol 1-phosphate(2-) [nucleus]. inositol 1-phosphate nuclear transport (diffusion), no gene assigned.
- myo-inositol hexakisphosphate(12-) [cytoplasm] ⇌ myo-inositol hexakisphosphate(12-) [nucleus]. inositol hexakisphosphate nuclear transport (diffusion), no gene assigned.
- NAD(1-) [nucleus] ⇌ NAD(1-) [cytoplasm]. NAD transport, nuclear through pores, no gene assigned.
- ammonium [cytoplasm] ⇌ ammonium [nucleus]. ammonia nuclear transport, no gene assigned.
- nicotinate D-ribonucleotide(2-) [cytoplasm] ⇌ nicotinate D-ribonucleotide(2-) [nucleus]. NICRNT transport, nuclear trhough pore, no gene assigned.
- NMN(-) [cytoplasm] ⇌ NMN(-) [nucleus]. NMN transport, nuclear trhough pore, no gene assigned.
- Protein N6,N6,N6-trimethyl-L-lysine [nucleus] → Protein N6,N6,N6-trimethyl-L-lysine [endoplasmic reticulum]. protein trimethyl lysine transport (nucleus to ER), no gene assigned.
- superoxide [cytoplasm] ⇌ superoxide [nucleus]. superoxide anion transport via diffusion (nucleus), no gene assigned.
- dioxygen [cytoplasm] ⇌ dioxygen [nucleus]. O2 nuclear transport, no gene assigned.
- 4-oxo-retinoic acid [cytoplasm] ⇌ 4-oxo-retinoic acid [nucleus]. 4-oxo-retinoic acid transport, Nuclear, no gene assigned.
- 13-cis-oxo-retinoic acid [cytoplasm] ⇌ 13-cis-oxo-retinoic acid [nucleus]. 13-cis-4-oxo-retinoic acid transport, Nuclear, no gene assigned.
- phosphatidate(2-) [cytoplasm] ⇌ phosphatidate(2-) [nucleus]. phosphatidate transport, nuclear, no gene assigned.
- 1-phosphatidyl-1D-myo-inositol(1-) [cytoplasm] ⇌ 1-phosphatidyl-1D-myo-inositol(1-) [nucleus]. phosphatidylinositol nuclear transport (diffusion), no gene assigned.
- 1-phosphatidyl-1D-myo-inositol 4,5-bisphosphate [cytoplasm] ⇌ 1-phosphatidyl-1D-myo-inositol 4,5-bisphosphate [nucleus]. phosphatidylinositol 4,5-bisphosphate nuclear transport (diffusion), no gene assigned.
- 1-phosphatidyl-1D-myo-inositol 4-phosphate(3-) [cytoplasm] ⇌ 1-phosphatidyl-1D-myo-inositol 4-phosphate(3-) [nucleus]. phosphatidylinositol 4-phosphate nuclear transport (diffusion), no gene assigned.
- Peptidyl-L-lysine [extracellular space] ⇌ Peptidyl-L-lysine [nucleus]. peptide (lysine) nuclear transport via diffusion, no gene assigned.
- hydrogenphosphate [nucleus] ⇌ hydrogenphosphate [cytoplasm]. phosphate transport, nuclear, no gene assigned.
- 5-diphospho-1D-myo-inositol pentakisphosphate(13-) [cytoplasm] ⇌ 5-diphospho-1D-myo-inositol pentakisphosphate(13-) [nucleus]. 5-diphosphatidylinositol pentakisphosphate nuclear transport (diffusion), no gene assigned.
- triphosphate(5-) [cytoplasm] ⇌ triphosphate(5-) [nucleus]. Inorganic triphosphate transport through nuclear pore, no gene assigned.
- all-trans-retinoate [cytoplasm] ⇌ all-trans-retinoate [nucleus]. Retinoate transport, nuclear, no gene assigned.
- isotretinoin [cytoplasm] ⇌ isotretinoin [nucleus]. 13-cis-retinoic acid transport, nuclear, no gene assigned.
- uridine [cytoplasm] ⇌ uridine [nucleus]. uridine  transport in nucleus, no gene assigned.
- UTP(4-) [cytoplasm] ⇌ UTP(4-) [nucleus]. UTP diffusion in nucleus, no gene assigned.
- diphosphate(3-) [cytoplasm] ⇌ diphosphate(3-) [nucleus]. Transport reaction, no gene assigned.
- calcitriol [cytoplasm] → calcitriol [nucleus]. tanslocation of 1-alpha,25-Dihydroxyvitamin D3 to nucleus, no gene assigned.
- gamma-aminobutyric acid [cytoplasm] → gamma-aminobutyric acid [nucleus]. transport of GABA, no gene assigned.